Teichoic acid biosynthesis - Faecalibacterium prausnitzii L2-6
KEGG pathway fpr00552
Organism: Faecalibacterium prausnitzii L2-6 (Prokaryotes > Bacteria > Clostridia > Faecalibacterium)
Genes are placed on KEGG's reference pathway by orthology. The organism may not use every step.
Class: Metabolism > Glycan biosynthesis and metabolism

Teichoic acids (TAs) are a class of cell surface glycopolymers found in the cell wall of Gram-positive bacteria. They are anionic polymers consisting of glycerol phosphate (GroP) or ribitol phosphate (RboP) repeat units linked by phosphodiester bonds. There are two types of teichoic acids: wall teichoic acid (WTA), which is attached to peptidoglycan by a disaccharide linkage unit, and lipoteichoic acid (LTA), which is attached to the plasma membrane by the Glc-DAG anchor. The repat units of both WTA and LTA may further be modified by glycosyl residues and/or D-alanine esters, generating structural variations.

Reactions:
di-trans,poly-cis-Undecaprenyl diphosphate => di-trans,poly-cis-Undecaprenyl phosphate. di-trans,poly-cis-Undecaprenyl diphosphate + H2O <=> di-trans,poly-cis-Undecaprenyl phosphate + Orthophosphate (R05627, EC 3.6.1.27). Catalysed by undecaprenyl-diphosphatase: FP2_20330.
